iCN718 strain model 470.2122: Tyrosine metabolism
Organism: Acinetobacter baumannii strain 470.2122
15 reactions and 37 genes.

reaction | equation | compartment | EC | gene rule | PMID
5 carboxymethyl 2 hydroxymuconate delta isomerase | 5-Carboxymethyl-2-hydroxymuconate → 5-Carboxy-2-oxohept-3-enedioate | cytosol | 5.3.3.10 | ABAYE1465 | -
Maleylacetoacetate isomerase | 4 Maleylacetoacetate C8H6O6 → 4 Fumarylacetoacetate C8H6O6 | cytosol | 5.2.1.2 | ABAYE0067 | -
Fumarylacetoacetase | 4 Fumarylacetoacetate C8H6O6 + H2O ⇌ Acetoacetate + Fumarate + H+ | cytosol | 3.7.1.2 | ABAYE0068 | -
3,4-Dihydroxyphenylethyleneglycol NAD+ oxidoreductase | 3,4-Dihydroxymandelaldehyde + H+ + Nicotinamide adenine dinucleotide - reduced ⇌ 3,4-Dihydroxyphenylethyleneglycol + Nicotinamide adenine dinucleotide | cytosol | 1.1.1.1 | ABAYE0763 or ABAYE1463 or ABAYE1522 or ABAYE1861 or p2ABAYE0004 or p3ABAYE0020 or p3ABAYE0024 | -
4 hydroxyphenylacetate 3 monooxygenase nadh | 4-Hydroxyphenylacetate + H+ + Nicotinamide adenine dinucleotide - reduced + O2 ⇌ 3-4-Dihydroxyphenylacetate + H2O + Nicotinamide adenine dinucleotide | cytosol | 1.14.14.9 | ABAYE3078 | -
FLAVO2 | H2O + H+ + 3-hydroxyphenylacetate + Nicotinamide adenine dinucleotide - reduced + O2 ⇌ 3-4-Dihydroxyphenylacetate + Nicotinamide adenine dinucleotide | cytosol | - | ABAYE3078 | -
Tyrosine transaminase | 2-Oxoglutarate + L-Tyrosine ⇌ 3-(4-Hydroxyphenyl)pyruvate + L-Glutamate | cytosol | 2.6.1.1, 2.6.1.5, 2.6.1.57 | ABAYE3130 or ABAYE3795 or ABAYE0951 | -
4 Hydroxyphenylpyruvateoxygen oxidoreductase | 3-(4-Hydroxyphenyl)pyruvate + O2 → CO2 + Homogentisate | cytosol | 1.13.11.27 | ABAYE0064 | -
HGENT | Homogentisate + Nicotinamide adenine dinucleotide phosphate - reduced + O2 ⇌ CO2 + Genald + Nicotinamide adenine dinucleotide phosphate | cytosol | - | - | -
FBFM2 | Nicotinamide adenine dinucleotide - reduced + O2 + Tyramine ⇌ Dopamine + Nicotinamide adenine dinucleotide | cytosol | - | ABAYE0129 or ABAYE0435 or ABAYE2606 or ABAYE2614 | -
DPCHR | 2-L-Carboxy-2,3-dihydroindole-5,6-quinone + H+ ⇌ CO2 + Dopamine | cytosol | - | ABAYE1027 | -
DHI56 | CO2 + Dopamine ⇌ Dhi562 | cytosol | - | - | -
FBFM3 | 4-Hydroxyphenylacetaldehyde + Nicotinamide adenine dinucleotide phosphate - reduced + O2 ⇌ S)-4-Hydroxymandelonitrile + Nicotinamide adenine dinucleotide phosphate | cytosol | - | ABAYE0129 or ABAYE0435 or ABAYE2606 or ABAYE2614 | -
OMP | N-methyltyraminium + S-Adenosyl-L-methionine ⇌ Hordenine + S-Adenosyl-L-homocysteine | cytosol | - | ABAYE0624 or ABAYE2481 or ABAYE2566 or ABAYE2771 or ABAYE2871 | -
BKCT | Glycine + 4 Hydroxyphenylacetyl CoA C29H42N7O18P3S ⇌ Coenzyme A + 4-Hydroxyphenylacetylglycine | cytosol | - | ABAYE0497 or ABAYE0625 or ABAYE1513 or ABAYE1675 or ABAYE1715 or ABAYE2153 or ABAYE2367 or ABAYE2457 or ABAYE2483 or ABAYE3572 or ABAYE3588 or ABAYE3697 | -